Ubiquinone and other terpenoid-quinone biosynthesis in Escherichia coli 99 0815
Subsystem of AGORA2 Escherichia coli 99 0815, a genome-scale metabolic model of Escherichia coli 99 0815, version 2.01. It holds 28 reactions and 18 genes.

1. oxidoreductase (2OMMBOX), EC 1.14.13.-
   2-Octaprenyl-3-methyl-6-methoxy-1,4-benzoquinone + NADPH + O2 => H2O + NADP+ + 2-Octaprenyl-3-methyl-5-hydroxy-6-methoxy-1,4-benzoquinone  (cytosol)
   Genes: 1005433.3.760_16.peg

2. 3-demethylubiquinone-9 3-o-methyltransferase (DMQMT2), EC 2.1.1.64
   S-Adenosyl-L-methionine + 2-Octaprenyl-3-methyl-5-hydroxy-6-methoxy-1,4-benzoquinone <=> S-Adenosyl-L-homocysteine + Ubiquinone-8  (cytosol)
   Genes: 1005433.3.2784_11.peg or 1005433.3.2784_11.peg

3. S-adenosylmethione,2-demthylmenaquinone methyltransferase (menaquinone 7) (AMMQT72)
   S-Adenosyl-L-homocysteine + Menaquinol 7 + NADP+ => 2-Demethylmenaquinone 7 + S-Adenosyl-L-methionine + NADPH  (cytosol)

4. 1,4-dihydroxy-2-naphthoate polyprenyltransferase (DHNAOT7), EC 2.5.1.74
   2-Demethylmenaquinone 7 + CO2 + NADH + Diphosphate => 1,4-Dihydroxy-2-naphthoate + all-trans-Heptaprenyl diphosphate + NAD+  (cytosol)

5. 1,4-dihydroxy-2-naphthoate octaprenyltransferase (EC 2.5.1.74) (DHNAOPT)
   1,4-Dihydroxy-2-naphthoate + Phytyl diphosphate <=> CO2 + Demethylphylloquinone + H+ + Diphosphate  (cytosol)
   Genes: WP_001308187.1

6. 1,4-dihydroxy-2-naphthoate octaprenyltransferase (DHNAOT)
   1,4-Dihydroxy-2-naphthoate + all-trans-Octaprenyl diphosphate => 2-Demethylmenaquinone 8 + CO2 + H+ + Diphosphate  (cytosol)
   Genes: 1005433.3.4512.peg

7. S-adenosylmethione:2-demthylmenaquinone methyltransferase (menaquinone 8) (AMMQT8r)
   2-Demethylmenaquinone 8 + S-Adenosyl-L-methionine <=> S-Adenosyl-L-homocysteine + H+ + Menaquinone 8  (cytosol)
   Genes: 1005433.3.4454.peg

8. 1,4-dihydroxy-2-naphthoate octaprenyltransferase (DHNAOT4), EC 2.5.1.74
   1,4-Dihydroxy-2-naphthoate + H+ + all-trans-Octaprenyl diphosphate => 2-Demethylmenaquinol 8 + CO2 + Diphosphate  (cytosol)
   Genes: WP_001308187.1

9. S-adenosylmethione:2-demthylmenaquinole methyltransferase (menaquinone 8) (AMMQLT8), EC 2.1.1.163
   2-Demethylmenaquinol 8 + S-Adenosyl-L-methionine => S-Adenosyl-L-homocysteine + H+ + Menaquinol 8  (cytosol)

10. 3-Dimethylubiquinonol 3-methyltransferase (DMQMT), EC 2.1.1.64
   2-Octaprenyl-3-methyl-5-hydroxy-6-methoxy-1,4-benzoquinol + S-Adenosyl-L-methionine => S-Adenosyl-L-homocysteine + H+ + Ubiquinol-8  (cytosol)

11. 2-octaprenyl-6-hydroxyphenol methylase (OHPHM), EC 2.1.1.222, 2.1.1.64
   2-Octaprenyl-6-hydroxyphenol + S-Adenosyl-L-methionine => 2-Octaprenyl-6-methoxyphenol + S-Adenosyl-L-homocysteine + H+  (cytosol)
   Genes: 1005433.3.2784_11.peg or 1005433.3.2784_11.peg

12. 2-octaprenyl-6-methoxyphenol hydroxylase (2OMPHH), EC 1.14.13.-
   2-Octaprenyl-6-methoxyphenol + O2 => 2-Octaprenyl-6-methoxy-1,4-benzoquinone + H2O  (cytosol)
   Genes: 1005433.3.3495.peg

13. 2-octaprenyl-6-methoxyphenol hydroxylase (anaerobic) (OMPHHX3), EC 1.14.13.-
   2-Octaprenyl-6-methoxyphenol + 2 ATP + 3 H2O + NAD+ => 2-Octaprenyl-6-methoxy-1,4-benzoquinol + 2 ADP + 3 H+ + NADH + 2 phosphate  (cytosol)

14. 2-Octaprenyl-6-methoxy-benzoquinol methylase (OMBZLM), EC 2.1.1.201
   2-Octaprenyl-6-methoxy-1,4-benzoquinol + S-Adenosyl-L-methionine => 2-Octaprenyl-3-methyl-6-methoxy- 1,4-benzoquinol + S-Adenosyl-L-homocysteine + H+  (cytosol)

15. 2-Octaprenyl-3-methyl-6-methoxy-1,4-benzoquinol hydroxylase (anaerobic) (OMMBLHX3), EC 1.14.13.-
   2-Octaprenyl-3-methyl-6-methoxy- 1,4-benzoquinol + 2 ATP + 3 H2O + NAD+ => 2-Octaprenyl-3-methyl-5-hydroxy-6-methoxy-1,4-benzoquinol + 2 ADP + 3 H+ + NADH + 2 phosphate  (cytosol)

16. Chorismate pyruvate lyase (CHRPL), EC 4.1.3.40
   chorismate => 4-hydroxybenzoate + Pyruvate  (cytosol)
   Genes: 1005433.3.4671_1.peg

17. Hydroxybenzoate octaprenyltransferase (HBZOPT), EC 2.5.1.39
   4-hydroxybenzoate + all-trans-Octaprenyl diphosphate => 3-Octaprenyl-4-hydroxybenzoate + Diphosphate  (cytosol)
   Genes: 1005433.3.4672_4.peg

18. Octaprenyl-hydroxybenzoate decarboxylase (OPHBDC), EC 4.1.1.-
   3-Octaprenyl-4-hydroxybenzoate + H+ => 2-Octaprenylphenol + CO2  (cytosol)
   Genes: 1005433.3.4462_6.peg

19. 2-Octaprenylphenol hydroxylase (anaerobic) (OPHHX3)
   2-Octaprenylphenol + 2 ATP + 3 H2O + NAD+ => 2-Octaprenyl-6-hydroxyphenol + 2 ADP + 3 H+ + NADH + 2 phosphate  (cytosol)

20. 2 succinyl 6 hydroxy 2 4 cyclohexadiene 1 carboxylate synthase (2S6HCC), EC 4.2.99.20, 2.2.1.9
   2-Oxoglutarate + H+ + Isochorismate <=> 2-Succinyl-6-hydroxy-2,4-cyclohexadiene-1-carboxylate + CO2 + Pyruvate  (cytosol)

21. O-succinylbenzoate-CoA synthase (SUCBZS), EC 4.2.1.-
   2-Succinyl-6-hydroxy-2,4-cyclohexadiene-1-carboxylate => H2O + o-Succinylbenzoate  (cytosol)
   Genes: 1005433.3.2820.peg

22. o-succinylbenzoate-CoA ligase (SUCBZL), EC 6.2.1.26
   ATP + CoA + o-Succinylbenzoate => AMP + Diphosphate + O-Succinylbenzoyl-CoA  (cytosol)
   Genes: 1005433.3.2819.peg

23. 1,4-dihydroxy-2-naphthoyl-CoA synthase (DHNAS)
   H+ + O-Succinylbenzoyl-CoA => 1,4-Dihydroxy-2-naphthoyl-CoA + H2O  (cytosol)
   Genes: BC13_RS11025

24. 1,4-dihydroxy-2-naphthoyl-CoA hydrolase (NCOAH)
   1,4-Dihydroxy-2-naphthoyl-CoA + H2O => CoA + 1,4-Dihydroxy-2-naphthoate + H+  (cytosol)
   Genes: 1005433.3.1987.peg

25. naphthoate synthase (NPHS), EC 4.1.3.36
   O-Succinylbenzoyl-CoA => CoA + 1,4-Dihydroxy-2-naphthoate  (cytosol)
   Genes: 1005433.3.2821.peg

26. isochorismate synthase (ICHORS), EC 5.4.99.6
   chorismate <=> Isochorismate  (cytosol)
   Genes: 1005433.3.685.peg or 1005433.3.2824.peg

27. 2-succinyl-5-enolpyruvyl-6-hydroxy-3-cyclohexene-1-carboxylic-acid synthase (SEPHCHS), EC 2.2.1.9
   2-Oxoglutarate + H+ + Isochorismate => 2-Succinyl-5-enolpyruvyl-6-hydroxy-3-cyclohexene-1-carboxylate + CO2  (cytosol)
   Genes: 1005433.3.2823.peg

28. 2-succinyl-6-hydroxy-2,4-cyclohexadiene-1-carboxylate synthase (SHCHCS3), EC 4.2.99.20
   2-Succinyl-5-enolpyruvyl-6-hydroxy-3-cyclohexene-1-carboxylate => 2-Succinyl-6-hydroxy-2,4-cyclohexadiene-1-carboxylate + Pyruvate  (cytosol)
   Genes: 1005433.3.2822.peg